One subsystem of 483.52 (emmamglass/PATHGENN), a genome-scale metabolic model of Neisseria cinerea: 5 reactions and 2 genes.
The model file names no subsystems; reactions are grouped by the subsystem or pathway that their identifiers have in BiGG, VMH, KEGG or MetaCyc, so a group may be only a fragment of its pathway.
Identifiers like ncz:NCTC10294_00961 are KEGG genes, often of other species, which seem to stand in for this genome's matching genes.

1. 2-Hydroxy-5-Methyl-Cis,Cis-Muconate 2-Oxo-5-Methyl-Cis-Muconate Isomerase, EC 5.3.2.-
   2-Hydroxy-5-methyl-cis,cis-muconate <-> 2-Oxo-5-methyl-cis-muconate  (cytosol)
   Genes: ncz:NCTC10294_00961

2. rxn03603, EC 1.14.12.-
   Toluate + NADPH + O2 + H+ -> 4-Methylcyclohexa-3,5-diene-1,2-cis-diol-1-carboxylic acid + NADP  (cytosol)
   Genes: bcen:DM39_5093

3. rxn03728, EC 1.14.12.-
   o-Toluate + NADH + O2 + H+ -> 1,2-Dihydroxy-6-methylcyclohexa-3,5-dienecarboxylate + NAD  (cytosol)
   Genes: bcen:DM39_5093

4. benzoate 1,2-dioxygenase, EC 1.14.12.-
   NADH + O2 + H+ + Toluate -> 4-Methylcyclohexa-3,5-diene-1,2-cis-diol-1-carboxylic acid + NAD  (cytosol)
   Genes: bcen:DM39_5093

5. benzoate 1,2-dioxygenase, EC 1.14.12.-
   m-toluate + NADH + O2 + H+ -> 1,2-Dihydroxy-3-methylcyclohexa-3,5-dienecarboxylate + NAD  (cytosol)
   Genes: bcen:DM39_5093

Subsystem: Xylene degradation